Cardiolipin Biosynthesis CL(15:0/a-17:0/i-18:0/i-18:0) (SMP0222762)

Organism: Homo sapiens
Category: Metabolite Pathway / Metabolic

Summary:
Cardiolipin (CL) is an important component of the inner mitochondrial membrane where it constitutes about 20% of the total lipid composition. It is essential for the optimal function of numerous enzymes that are involved in mitochondrial energy metabolism (Wikipedia). Cardiolipin biosynthesis occurs mainly in the mitochondria, but there also exists an alternative synthesis route for CDP-diacylglycerol that takes place in the endoplasmic reticulum. This second route may supplement this pathway. All membrane-localized enzymes are coloured dark green in the image. First, dihydroxyacetone phosphate (or glycerone phosphate) from glycolysis is used by the cytosolic enzyme glycerol-3-phosphate dehydrogenase [NAD(+)] to synthesize sn-glycerol 3-phosphate. Second, the mitochondrial outer membrane enzyme glycerol-3-phosphate acyltransferase esterifies an acyl-group to the sn-1 position of sn-glycerol 3-phosphate to form 1-acyl-sn-glycerol 3-phosphate (lysophosphatidic acid or LPA). Third, the enzyme 1-acyl-sn-glycerol-3-phosphate acyltransferase converts LPA into phosphatidic acid (PA or 1,2-diacyl-sn-glycerol 3-phosphate) by esterifying an acyl-group to the sn-2 position of the glycerol backbone. PA is then transferred to the inner mitochondrial membrane to continue cardiolipin synthesis. Fourth, magnesium-dependent phosphatidate cytidylyltransferase catalyzes the conversion of PA into CDP-diacylglycerol. Fifth, CDP-diacylglycerol--glycerol-3-phosphate 3-phosphatidyltransferase synthesizes phosphatidylglycerophosphate (PGP). Sixth, phosphatidylglycerophosphatase and protein-tyrosine phosphatase dephosphorylates PGP to form phosphatidylglycerol (PG). Last, cardiolipin synthase catalyzes the synthesis of cardiolipin by transferring a phosphatidyl group from a second CDP-diacylglycerol to PG. It requires a divalent metal cation cofactor.

Reactions among these elements:
1. Dihydroxyacetone phosphate + NADH => Glycerol 3-phosphate + NAD; catalysed by Glycerol-3-phosphate dehydrogenase [NAD(+)], cytoplasmic (GPD1)
2. CDP-DG(15:0/15:0) + Glycerol 3-phosphate => PGP(15:0/15:0) + Cytidine monophosphate; catalysed by CDP-diacylglycerol--glycerol-3-phosphate 3-phosphatidyltransferase, mitochondrial

Proteins:
Glycerol-3-phosphate dehydrogenase [NAD(+)], cytoplasmic (GPD1, P21695); 1-Acyl-sn-glycerol-3-phosphate acyltransferase epsilon (AGPAT5, Q9NUQ2); Phosphatidate cytidylyltransferase 2 (CDS2, O95674); CDP-diacylglycerol--glycerol-3-phosphate 3-phosphatidyltransferase, mitochondrial (PGS1, Q32NB8); Phosphatidylglycerophosphatase and protein-tyrosine phosphatase 1 (PTPMT1, Q8WUK0); Cardiolipin synthase (CRLS1, Q9UJA2); Glycerol-3-phosphate acyltransferase

Genes in the diagram:
GPAM

Metabolites:
CDP-DG(15:0/15:0); Coenzyme A; Cytidine monophosphate; Cytidine triphosphate; Dihydroxyacetone phosphate; Glycerol 3-phosphate; Hydrogen Ion; LysoPA(15:0/0:0); NAD; NADH; Oleoyl-CoA; PA(15:0/15:0); PG(16:0/16:0); PGP(15:0/15:0); Phosphate; Pyrophosphate; Tetradecanoyl-CoA ; Water

References:
PMID 16678169, PMID 21173190, PMID 22409430, PMID 18238778, PMID 16460752, PMID 24549054, PMID 7772607, PMID 14702039, PMID 17974005